Metabolic pathways - Mycolicibacterium poriferae (part 2 of 9)
KEGG pathway mpof01100
Organism: Mycolicibacterium poriferae (Prokaryotes > Bacteria > Actinomycetota > Mycolicibacterium)
The steps and any description are KEGG's general ones. This genome's genes are matched to them by orthology.

Pentose phosphate pathway (Pentose phosphate cycle) (module M00004, complete in this genome)
6. D-Ribose 5-phosphate + D-Xylulose 5-phosphate <=> Sedoheptulose 7-phosphate + D-Glyceraldehyde 3-phosphate. Sedoheptulose 7-phosphate + D-Glyceraldehyde 3-phosphate <=> D-Ribose 5-phosphate + D-Xylulose 5-phosphate (R01641, EC 2.2.1.1). Catalysed by transketolase: tkt (MPOR_30340).
7. Sedoheptulose 7-phosphate + D-Glyceraldehyde 3-phosphate <=> D-Erythrose 4-phosphate + D-Fructose 6-phosphate (R08575, EC 2.2.1.2). Catalysed by transaldolase: tal (MPOR_30330).
8. D-Erythrose 4-phosphate + D-Xylulose 5-phosphate <=> D-Fructose 6-phosphate + D-Glyceraldehyde 3-phosphate. D-Fructose 6-phosphate + D-Glyceraldehyde 3-phosphate <=> D-Erythrose 4-phosphate + D-Xylulose 5-phosphate (R01067, EC 2.2.1.1). Catalysed by transketolase: tkt.
9. D-Fructose 6-phosphate <=> alpha-D-Glucose 6-phosphate. alpha-D-Glucose 6-phosphate <=> D-Fructose 6-phosphate (R13199, EC 5.3.1.9). Catalysed by glucose-6-phosphate isomerase: pgi (MPOR_50070).
10. alpha-D-Glucose 6-phosphate <=> beta-D-Glucose 6-phosphate (R02739, EC 5.3.1.9). Catalysed by glucose-6-phosphate isomerase: pgi.

Valine/isoleucine biosynthesis, pyruvate => valine / 2-oxobutanoate => isoleucine (module M00019, complete in this genome)
1. Pyruvate <=> (S)-2-Acetolactate. (S)-2-Acetolactate + CO2 <=> 2 Pyruvate (R00226, EC 2.2.1.6). Catalysed by acetolactate synthase I/II/III large subunit: MPOR_13020, ilvB (MPOR_24560), MPOR_50720, ilvX (MPOR_53130); acetolactate synthase I/III small subunit: ilvH (MPOR_24570).
2. (S)-2-Acetolactate <=> 3-Hydroxy-3-methyl-2-oxobutanoic acid (R05071, EC 1.1.1.86). Catalysed by ketol-acid reductoisomerase: ilvC (MPOR_24580).
3. 3-Hydroxy-3-methyl-2-oxobutanoic acid => (R)-2,3-Dihydroxy-3-methylbutanoate. (R)-2,3-Dihydroxy-3-methylbutanoate + NADP+ <=> 3-Hydroxy-3-methyl-2-oxobutanoic acid + NADPH + H+ (R04440, EC 1.1.1.86). Catalysed by ketol-acid reductoisomerase: ilvC.
- Alternative to steps 2-3: (S)-2-Acetolactate => (R)-2,3-Dihydroxy-3-methylbutanoate. (R)-2,3-Dihydroxy-3-methylbutanoate + NADP+ <=> (S)-2-Acetolactate + NADPH + H+ (R04439, EC 1.1.1.86). Catalysed by ketol-acid reductoisomerase: ilvC.
4. (R)-2,3-Dihydroxy-3-methylbutanoate <=> 3-Methyl-2-oxobutanoic acid. (R)-2,3-Dihydroxy-3-methylbutanoate <=> 3-Methyl-2-oxobutanoic acid + H2O (R04441, EC 4.2.1.9). Catalysed by dihydroxy-acid dehydratase: ilvD_1 (MPOR_07350), ilvD_2 (MPOR_30540).
5. 3-Methyl-2-oxobutanoic acid <=> L-Valine. L-Valine + 2-Oxoglutarate <=> 3-Methyl-2-oxobutanoic acid + L-Glutamate (R01214, EC 2.6.1.42). Catalysed by branched-chain amino acid aminotransferase: ilvE_1 (MPOR_17190), ilvE_2 (MPOR_38790), MPOR_45790.
6. New starting compound: 2-Oxobutanoate <=> (S)-2-Aceto-2-hydroxybutanoate. Pyruvate + 2-Oxobutanoate <=> (S)-2-Aceto-2-hydroxybutanoate + CO2 (R08648, EC 2.2.1.6). Catalysed by acetolactate synthase I/II/III large subunit: MPOR_13020, ilvB, MPOR_50720, ilvX; acetolactate synthase I/III small subunit: ilvH.
7. (S)-2-Aceto-2-hydroxybutanoate <=> (R)-3-Hydroxy-3-methyl-2-oxopentanoate (R05069, EC 1.1.1.86). Catalysed by ketol-acid reductoisomerase: ilvC.
8. (R)-3-Hydroxy-3-methyl-2-oxopentanoate => (R)-2,3-Dihydroxy-3-methylpentanoate. (R)-2,3-Dihydroxy-3-methylpentanoate + NADP+ <=> (R)-3-Hydroxy-3-methyl-2-oxopentanoate + NADPH + H+ (R05068, EC 1.1.1.86). Catalysed by ketol-acid reductoisomerase: ilvC.
9. (R)-2,3-Dihydroxy-3-methylpentanoate <=> (S)-3-Methyl-2-oxopentanoic acid. (R)-2,3-Dihydroxy-3-methylpentanoate <=> (S)-3-Methyl-2-oxopentanoic acid + H2O (R05070, EC 4.2.1.9). Catalysed by dihydroxy-acid dehydratase: ilvD_1, ilvD_2.
10. (S)-3-Methyl-2-oxopentanoic acid <=> L-Isoleucine. L-Isoleucine + 2-Oxoglutarate <=> (S)-3-Methyl-2-oxopentanoic acid + L-Glutamate (R02199, EC 2.6.1.42). Catalysed by branched-chain amino acid aminotransferase: ilvE_1, ilvE_2, MPOR_45790.

Glycolysis (Embden-Meyerhof pathway), glucose => pyruvate (module M00001, complete in this genome)
1. alpha-D-Glucose <=> alpha-D-Glucose 6-phosphate. ATP + alpha-D-Glucose <=> ADP + alpha-D-Glucose 6-phosphate (R01786, EC 2.7.1.2). Catalysed by glucokinase: MPOR_15270. Alternatively: Polyphosphate + alpha-D-Glucose <=> Polyphosphate + alpha-D-Glucose 6-phosphate (R02189, EC 2.7.1.63). Catalysed by polyphosphate glucokinase: MPOR_27610.
2. alpha-D-Glucose 6-phosphate <=> D-Fructose 6-phosphate. Reaction R13199 (pgi), as in step 9 of module M00004.
3. D-Fructose 6-phosphate <=> D-Fructose 1,6-bisphosphate. ATP + D-Fructose 6-phosphate <=> ADP + D-Fructose 1,6-bisphosphate (R00756, EC 2.7.1.11). Catalysed by 6-phosphofructokinase 2: MPOR_21780; ATP-dependent phosphofructokinase / diphosphate-dependent phosphofructokinase: pfkA (MPOR_24490).
4. D-Fructose 1,6-bisphosphate <=> Glycerone phosphate + D-Glyceraldehyde 3-phosphate (R01068, EC 4.1.2.13). Catalysed by fructose-bisphosphate aldolase, class I: MPOR_31850; fructose-bisphosphate aldolase, class II: fbaA (MPOR_10060), MPOR_19120.
5. Glycerone phosphate <=> D-Glyceraldehyde 3-phosphate. D-Glyceraldehyde 3-phosphate <=> Glycerone phosphate (R01015, EC 5.3.1.1). Catalysed by triosephosphate isomerase (TIM): tpiA (MPOR_30250).
6. D-Glyceraldehyde 3-phosphate <=> 3-Phospho-D-glyceroyl phosphate. D-Glyceraldehyde 3-phosphate + Orthophosphate + NAD+ <=> 3-Phospho-D-glyceroyl phosphate + NADH + H+ (R01061, EC 1.2.1.12). Catalysed by glyceraldehyde 3-phosphate dehydrogenase (phosphorylating): gapA (MPOR_30230).
7. 3-Phospho-D-glyceroyl phosphate <=> 3-Phospho-D-glycerate. ATP + 3-Phospho-D-glycerate <=> ADP + 3-Phospho-D-glyceroyl phosphate (R01512, EC 2.7.2.3). Catalysed by phosphoglycerate kinase: pgk (MPOR_30240).
8. 3-Phospho-D-glycerate <=> 2-Phospho-D-glycerate. 2-Phospho-D-glycerate <=> 3-Phospho-D-glycerate (R01518, EC 5.4.2.11). Catalysed by 2,3-bisphosphoglycerate-dependent phosphoglycerate mutase: gpmA (MPOR_11730); 2,3-bisphosphoglycerate-dependent phosphoglycerate mutase: MPOR_03930.
9. 2-Phospho-D-glycerate <=> Phosphoenolpyruvate. 2-Phospho-D-glycerate <=> Phosphoenolpyruvate + H2O (R00658, EC 4.2.1.11). Catalysed by enolase 1/2/3: eno (MPOR_49140).
10. Phosphoenolpyruvate <=> Pyruvate. ATP + Pyruvate <=> ADP + Phosphoenolpyruvate (R00200, EC 2.7.1.40). Catalysed by pyruvate kinase: MPOR_21660, pyk (MPOR_31410).

Histidine biosynthesis, PRPP => histidine (module M00026, complete in this genome)
1. 5-Phospho-alpha-D-ribose 1-diphosphate <=> 1-(5-Phospho-D-ribosyl)-ATP. 1-(5-Phospho-D-ribosyl)-ATP + Diphosphate <=> ATP + 5-Phospho-alpha-D-ribose 1-diphosphate (R01071, EC 2.4.2.17). Catalysed by ATP phosphoribosyltransferase: hisG (MPOR_36520).
2. 1-(5-Phospho-D-ribosyl)-ATP <=> Phosphoribosyl-AMP. 1-(5-Phospho-D-ribosyl)-ATP + H2O <=> Phosphoribosyl-AMP + Diphosphate (R04035, EC 3.6.1.31). Catalysed by phosphoribosyl-ATP pyrophosphohydrolase: hisE (MPOR_36530).
3. Phosphoribosyl-AMP <=> 5-(5-Phospho-D-ribosylaminoformimino)-1-(5-phosphoribosyl)-imidazole-4-carboxamide. Phosphoribosyl-AMP + H2O <=> 5-(5-Phospho-D-ribosylaminoformimino)-1-(5-phosphoribosyl)-imidazole-4-carboxamide (R04037, EC 3.5.4.19). Catalysed by phosphoribosyl-AMP cyclohydrolase: hisI (MPOR_31220).
4. 5-(5-Phospho-D-ribosylaminoformimino)-1-(5-phosphoribosyl)-imidazole-4-carboxamide <=> N-(5'-Phospho-D-1'-ribulosylformimino)-5-amino-1-(5''-phospho-D-ribosyl)-4-imidazolecarboxamide (R04640, EC 5.3.1.16). Catalysed by phosphoribosyl isomerase A: priA_2 (MPOR_31180).
5. N-(5'-Phospho-D-1'-ribulosylformimino)-5-amino-1-(5''-phospho-D-ribosyl)-4-imidazolecarboxamide <=> D-erythro-1-(Imidazol-4-yl)glycerol 3-phosphate. N-(5'-Phospho-D-1'-ribulosylformimino)-5-amino-1-(5''-phospho-D-ribosyl)-4-imidazolecarboxamide + L-Glutamine <=> D-erythro-1-(Imidazol-4-yl)glycerol 3-phosphate + 1-(5'-Phosphoribosyl)-5-amino-4-imidazolecarboxamide + L-Glutamate (R04558, EC 4.3.2.10). Catalysed by imidazole glycerol-phosphate synthase subunit HisF: hisF (MPOR_31200); imidazole glycerol-phosphate synthase subunit HisH: hisH (MPOR_31170).
6. D-erythro-1-(Imidazol-4-yl)glycerol 3-phosphate <=> 3-(Imidazol-4-yl)-2-oxopropyl phosphate. D-erythro-1-(Imidazol-4-yl)glycerol 3-phosphate <=> 3-(Imidazol-4-yl)-2-oxopropyl phosphate + H2O (R03457, EC 4.2.1.19). Catalysed by imidazoleglycerol-phosphate dehydratase: hisB (MPOR_31160).
7. 3-(Imidazol-4-yl)-2-oxopropyl phosphate <=> L-Histidinol phosphate. L-Histidinol phosphate + 2-Oxoglutarate <=> 3-(Imidazol-4-yl)-2-oxopropyl phosphate + L-Glutamate (R03243, EC 2.6.1.9). Catalysed by histidinol-phosphate aminotransferase: pat (MPOR_02160), hisC (MPOR_31150).
8. L-Histidinol phosphate <=> L-Histidinol. L-Histidinol phosphate + H2O <=> L-Histidinol + Orthophosphate (R03013, EC 3.1.3.15). Catalysed by histidinol-phosphatase (PHP family): MPOR_35690; histidinol-phosphatase: MPOR_22300.
9. L-Histidinol <=> L-Histidinal. L-Histidinol + NAD+ <=> L-Histidinal + NADH + H+ (R03012, EC 1.1.1.23). Catalysed by histidinol dehydrogenase: hisD_1 (MPOR_31140).
10. L-Histidinal <=> L-Histidine. L-Histidinal + H2O + NAD+ <=> L-Histidine + NADH + H+ (R01163, EC 1.1.1.23). Catalysed by histidinol dehydrogenase: hisD_1.

Lysine biosynthesis, succinyl-DAP pathway, aspartate => lysine (module M00016, complete in this genome)
1. L-Aspartate <=> 4-Phospho-L-aspartate. ATP + L-Aspartate <=> ADP + 4-Phospho-L-aspartate (R00480, EC 2.7.2.4). Catalysed by aspartate kinase: ask (MPOR_01290).
2. 4-Phospho-L-aspartate <=> L-Aspartate 4-semialdehyde. L-Aspartate 4-semialdehyde + Orthophosphate + NADP+ <=> 4-Phospho-L-aspartate + NADPH + H+ (R02291, EC 1.2.1.11). Catalysed by aspartate-semialdehyde dehydrogenase: asd (MPOR_01280).
3. L-Aspartate 4-semialdehyde <=> (2S,4S)-4-Hydroxy-2,3,4,5-tetrahydrodipicolinate. L-Aspartate 4-semialdehyde + Pyruvate <=> (2S,4S)-4-Hydroxy-2,3,4,5-tetrahydrodipicolinate + H2O (R10147, EC 4.3.3.7). Catalysed by 4-hydroxy-tetrahydrodipicolinate synthase: MPOR_23240, dapA (MPOR_27040).
4. (2S,4S)-4-Hydroxy-2,3,4,5-tetrahydrodipicolinate <=> 2,3,4,5-Tetrahydrodipicolinate. 2,3,4,5-Tetrahydrodipicolinate + NAD+ + H2O <=> (2S,4S)-4-Hydroxy-2,3,4,5-tetrahydrodipicolinate + NADH + H+ (R04198, EC 1.17.1.8). Catalysed by 4-hydroxy-tetrahydrodipicolinate reductase: dapB_3 (MPOR_26920), dapB_5 (MPOR_39590). Alternatively: 2,3,4,5-Tetrahydrodipicolinate + NADP+ + H2O <=> (2S,4S)-4-Hydroxy-2,3,4,5-tetrahydrodipicolinate + NADPH + H+ (R04199, EC 1.17.1.8). Catalysed by 4-hydroxy-tetrahydrodipicolinate reductase: dapB_3, dapB_5.
5. 2,3,4,5-Tetrahydrodipicolinate <=> N-Succinyl-2-L-amino-6-oxoheptanedioate. Succinyl-CoA + 2,3,4,5-Tetrahydrodipicolinate + H2O <=> CoA + N-Succinyl-2-L-amino-6-oxoheptanedioate (R04365, EC 2.3.1.117). Catalysed by 2,3,4,5-tetrahydropyridine-2,6-dicarboxylate N-succinyltransferase: dapD (MPOR_45820).
6. N-Succinyl-2-L-amino-6-oxoheptanedioate <=> N-Succinyl-LL-2,6-diaminoheptanedioate. N-Succinyl-LL-2,6-diaminoheptanedioate + 2-Oxoglutarate <=> N-Succinyl-2-L-amino-6-oxoheptanedioate + L-Glutamate (R04475, EC 2.6.1.17). Catalysed by acetylornithine/N-succinyldiaminopimelate aminotransferase: argD (MPOR_32030); N-succinyldiaminopimelate aminotransferase: MPOR_51850.
7. N-Succinyl-LL-2,6-diaminoheptanedioate <=> LL-2,6-Diaminoheptanedioate. N-Succinyl-LL-2,6-diaminoheptanedioate + H2O <=> Succinate + LL-2,6-Diaminoheptanedioate (R02734, EC 3.5.1.18). Catalysed by succinyl-diaminopimelate desuccinylase: dapE (MPOR_45780).
8. LL-2,6-Diaminoheptanedioate <=> meso-2,6-Diaminoheptanedioate (R02735, EC 5.1.1.7). Catalysed by diaminopimelate epimerase: dapF (MPOR_27380).
9. meso-2,6-Diaminoheptanedioate <=> L-Lysine. meso-2,6-Diaminoheptanedioate <=> L-Lysine + CO2 (R00451, EC 4.1.1.20). Catalysed by diaminopimelate decarboxylase: lysA (MPOR_44450).

Cobalamin biosynthesis, cobyrinate a,c-diamide => cobalamin (module M00122, complete in this genome)
1. Cob(II)yrinate a,c diamide <=> Adenosyl cobyrinate a,c diamide. 2 ATP + 2 Cob(II)yrinate a,c diamide + [Reduced NADPH---hemoprotein reductase] <=> 2 Triphosphate + 2 Adenosyl cobyrinate a,c diamide + [Oxidized NADPH---hemoprotein reductase] (R12184, EC 2.5.1.17). Catalysed by cob(I)alamin adenosyltransferase: MPOR_44190; cob(I)alamin adenosyltransferase: cobO (MPOR_26280).
2. Adenosyl cobyrinate a,c diamide <=> Adenosyl cobyrinate hexaamide. Adenosyl cobyrinate a,c diamide + 4 L-Glutamine + 4 ATP + 4 H2O <=> Adenosyl cobyrinate hexaamide + 4 L-Glutamate + 4 Orthophosphate + 4 ADP (R05225, EC 6.3.5.10). Catalysed by adenosylcobyric acid synthase: cobQ (MPOR_08730).
3. Adenosyl cobyrinate hexaamide <=> Adenosyl cobinamide. ATP + Adenosyl cobyrinate hexaamide + (R)-1-Aminopropan-2-ol <=> ADP + Orthophosphate + Adenosyl cobinamide (R07302, EC 6.3.1.10). Catalysed by adenosylcobinamide-phosphate synthase: cobD (MPOR_39150).
4. Adenosyl cobinamide <=> Adenosyl cobinamide phosphate. Adenosyl cobinamide + ATP <=> Adenosyl cobinamide phosphate + ADP (R05221, EC 2.7.1.156). Catalysed by adenosylcobinamide kinase / adenosylcobinamide-phosphate guanylyltransferase: cobU (MPOR_08750). Alternatively: Adenosyl cobinamide + GTP <=> Adenosyl cobinamide phosphate + GDP (R06558, EC 2.7.1.156). Catalysed by adenosylcobinamide kinase / adenosylcobinamide-phosphate guanylyltransferase: cobU.
- Alternative to steps 3-4: Adenosyl cobyrinate hexaamide <=> Adenosyl cobinamide phosphate. Adenosyl cobyrinate hexaamide + D-1-Aminopropan-2-ol O-phosphate + ATP <=> Adenosyl cobinamide phosphate + ADP + Orthophosphate (R06529, EC 6.3.1.10). Catalysed by adenosylcobinamide-phosphate synthase: cobD.
5. Adenosyl cobinamide phosphate <=> Adenosine-GDP-cobinamide. Adenosyl cobinamide phosphate + GTP <=> Adenosine-GDP-cobinamide + Diphosphate (R05222, EC 2.7.7.62). Catalysed by adenosylcobinamide kinase / adenosylcobinamide-phosphate guanylyltransferase: cobU.
6. New starting compound: Dimethylbenzimidazole <=> N1-(5-Phospho-alpha-D-ribosyl)-5,6-dimethylbenzimidazole. Nicotinate D-ribonucleotide + Dimethylbenzimidazole <=> Nicotinate + N1-(5-Phospho-alpha-D-ribosyl)-5,6-dimethylbenzimidazole + H+ (R04148, EC 2.4.2.21). Catalysed by nicotinate-nucleotide--dimethylbenzimidazole phosphoribosyltransferase: cobT (MPOR_38770).
7. N1-(5-Phospho-alpha-D-ribosyl)-5,6-dimethylbenzimidazole <=> alpha-Ribazole. N1-(5-Phospho-alpha-D-ribosyl)-5,6-dimethylbenzimidazole + H2O <=> alpha-Ribazole + Orthophosphate (R04594, EC 3.1.3.73). Catalysed by ribonuclease H / adenosylcobalamin/alpha-ribazole phosphatase: MPOR_39090.
8. Adenosine-GDP-cobinamide + alpha-Ribazole <=> Cobamide coenzyme. Cobamide coenzyme + GMP <=> Adenosine-GDP-cobinamide + alpha-Ribazole (R05223, EC 2.7.8.26). Catalysed by adenosylcobinamide-GDP ribazoletransferase: cobS (MPOR_38780).

Gluconeogenesis, oxaloacetate => fructose-6P (module M00003, complete in this genome)
1. Oxaloacetate <=> Phosphoenolpyruvate. GTP + Oxaloacetate <=> GDP + Phosphoenolpyruvate + CO2 (R00431, EC 4.1.1.32). Catalysed by phosphoenolpyruvate carboxykinase (GTP): pckG (MPOR_07670). Alternatively: ITP + Oxaloacetate <=> IDP + Phosphoenolpyruvate + CO2 (R00726, EC 4.1.1.32). Catalysed by phosphoenolpyruvate carboxykinase (GTP): pckG.
2. Phosphoenolpyruvate <=> 2-Phospho-D-glycerate. Reaction R00658 (eno), as in step 9 of module M00001.
3. 2-Phospho-D-glycerate <=> 3-Phospho-D-glycerate. Reaction R01518 (gpmA, MPOR_03930), as in step 8 of module M00001.
4. 3-Phospho-D-glycerate <=> 3-Phospho-D-glyceroyl phosphate. Reaction R01512 (pgk), as in step 7 of module M00001.
5. 3-Phospho-D-glyceroyl phosphate <=> D-Glyceraldehyde 3-phosphate. Reaction R01061 (gapA), as in step 6 of module M00001.
6. D-Glyceraldehyde 3-phosphate <=> Glycerone phosphate. Reaction R01015 (tpiA), as in step 5 of module M00001.
7. Glycerone phosphate + D-Glyceraldehyde 3-phosphate <=> D-Fructose 1,6-bisphosphate. Reaction R01068 (MPOR_31850, fbaA, MPOR_19120), as in step 4 of module M00001.
8. D-Fructose 1,6-bisphosphate <=> D-Fructose 6-phosphate. D-Fructose 1,6-bisphosphate + H2O <=> D-Fructose 6-phosphate + Orthophosphate (R00762, EC 3.1.3.11). Catalysed by fructose-1,6-bisphosphatase II: glpX (MPOR_47130).

C5 isoprenoid biosynthesis, non-mevalonate pathway (module M00096, complete in this genome)
1. D-Glyceraldehyde 3-phosphate + Pyruvate <=> 1-Deoxy-D-xylulose 5-phosphate. Pyruvate + D-Glyceraldehyde 3-phosphate <=> 1-Deoxy-D-xylulose 5-phosphate + CO2 (R05636, EC 2.2.1.7). Catalysed by 1-deoxy-D-xylulose-5-phosphate synthase: dxs (MPOR_27760).
2. 1-Deoxy-D-xylulose 5-phosphate <=> 2-C-Methyl-D-erythritol 4-phosphate. 2-C-Methyl-D-erythritol 4-phosphate + NADP+ <=> 1-Deoxy-D-xylulose 5-phosphate + NADPH + H+ (R05688, EC 1.1.1.267). Catalysed by 1-deoxy-D-xylulose-5-phosphate reductoisomerase: dxr (MPOR_25890).
3. 2-C-Methyl-D-erythritol 4-phosphate <=> 4-(Cytidine 5'-diphospho)-2-C-methyl-D-erythritol. 2-C-Methyl-D-erythritol 4-phosphate + CTP <=> 4-(Cytidine 5'-diphospho)-2-C-methyl-D-erythritol + Diphosphate (R05633, EC 2.7.7.60). Catalysed by 2-C-methyl-D-erythritol 4-phosphate cytidylyltransferase: ispD (MPOR_42490), MPOR_42500.
4. 4-(Cytidine 5'-diphospho)-2-C-methyl-D-erythritol <=> 2-Phospho-4-(cytidine 5'-diphospho)-2-C-methyl-D-erythritol. 4-(Cytidine 5'-diphospho)-2-C-methyl-D-erythritol + ATP <=> 2-Phospho-4-(cytidine 5'-diphospho)-2-C-methyl-D-erythritol + ADP (R05634, EC 2.7.1.148). Catalysed by 4-diphosphocytidyl-2-C-methyl-D-erythritol kinase: ispE (MPOR_49370).
5. 2-Phospho-4-(cytidine 5'-diphospho)-2-C-methyl-D-erythritol <=> 2-C-Methyl-D-erythritol 2,4-cyclodiphosphate. 2-Phospho-4-(cytidine 5'-diphospho)-2-C-methyl-D-erythritol <=> 2-C-Methyl-D-erythritol 2,4-cyclodiphosphate + CMP (R05637, EC 4.6.1.12). Catalysed by 2-C-methyl-D-erythritol 2,4-cyclodiphosphate synthase: ispF (MPOR_54360).
6. 2-C-Methyl-D-erythritol 2,4-cyclodiphosphate <=> 1-Hydroxy-2-methyl-2-butenyl 4-diphosphate. 2-C-Methyl-D-erythritol 2,4-cyclodiphosphate + 2 Reduced ferredoxin <=> 1-Hydroxy-2-methyl-2-butenyl 4-diphosphate + H2O + 2 Oxidized ferredoxin (R08689, EC 1.17.7.1). Catalysed by (E)-4-hydroxy-3-methylbut-2-enyl-diphosphate synthase: ispG (MPOR_25910). Alternatively: 1-Hydroxy-2-methyl-2-butenyl 4-diphosphate + H2O + Oxidized flavodoxin <=> 2-C-Methyl-D-erythritol 2,4-cyclodiphosphate + Reduced flavodoxin (R10859, EC 1.17.7.3). Catalysed by (E)-4-hydroxy-3-methylbut-2-enyl-diphosphate synthase: ispG.
7. 1-Hydroxy-2-methyl-2-butenyl 4-diphosphate <=> Isopentenyl diphosphate. 1-Hydroxy-2-methyl-2-butenyl 4-diphosphate + 2 Reduced ferredoxin + 2 H+ <=> Isopentenyl diphosphate + 2 Oxidized ferredoxin + H2O (R05884, EC 1.17.7.4). Catalysed by 4-hydroxy-3-methylbut-2-en-1-yl diphosphate reductase: ispH (MPOR_46970).
8. Isopentenyl diphosphate <=> Dimethylallyl diphosphate (R01123, EC 5.3.3.2). Catalysed by isopentenyl-diphosphate Delta-isomerase: idi (MPOR_18280).

Heme biosynthesis, bacteria, glutamyl-tRNA => coproporphyrin III => heme (module M00926, complete in this genome)
1. L-Glutamyl-tRNA(Glu) <=> (S)-4-Amino-5-oxopentanoate. L-Glutamyl-tRNA(Glu) + NADPH + H+ <=> (S)-4-Amino-5-oxopentanoate + tRNA(Glu) + NADP+ (R04109, EC 1.2.1.70). Catalysed by glutamyl-tRNA reductase: hemA (MPOR_11890).
2. (S)-4-Amino-5-oxopentanoate <=> 5-Aminolevulinate. 5-Aminolevulinate <=> (S)-4-Amino-5-oxopentanoate (R02272, EC 5.4.3.8). Catalysed by glutamate-1-semialdehyde 2,1-aminomutase: hemL (MPOR_12070).
3. 5-Aminolevulinate <=> Porphobilinogen. 2 5-Aminolevulinate <=> Porphobilinogen + 2 H2O (R00036, EC 4.2.1.24). Catalysed by porphobilinogen synthase: hemB (MPOR_11920).
4. Porphobilinogen <=> Hydroxymethylbilane. 4 Porphobilinogen + H2O <=> Hydroxymethylbilane + 4 Ammonia (R00084, EC 2.5.1.61). Catalysed by hydroxymethylbilane synthase: hemC (MPOR_11900).
5. Hydroxymethylbilane <=> Uroporphyrinogen III. Hydroxymethylbilane <=> Uroporphyrinogen III + H2O (R03165, EC 4.2.1.75). Catalysed by uroporphyrinogen-III synthase: MPOR_08320; uroporphyrinogen III methyltransferase / synthase: hemD (MPOR_11910).
6. Uroporphyrinogen III <=> Coproporphyrinogen III. Uroporphyrinogen III <=> Coproporphyrinogen III + 4 CO2 (R03197, EC 4.1.1.37). Catalysed by uroporphyrinogen decarboxylase: hemE (MPOR_27940).
7. Coproporphyrinogen III <=> Coproporphyrin III. Coproporphyrinogen III + 3 Oxygen <=> Coproporphyrin III + 3 Hydrogen peroxide (R04178, EC 1.3.3.15). Catalysed by protoporphyrinogen/coproporphyrinogen III oxidase: hemG_2 (MPOR_27950).
8. Coproporphyrin III <=> Fe-coproporphyrin III. Fe-coproporphyrin III + 2 H+ <=> Coproporphyrin III + Fe2+ (R11329, EC 4.99.1.9). Catalysed by protoporphyrin/coproporphyrin ferrochelatase: hemH (MPOR_30690).
9. Fe-coproporphyrin III <=> Heme. Fe-coproporphyrin III + 2 Hydrogen peroxide <=> Heme + 2 CO2 + 4 H2O (R11522, EC 1.3.98.5). Catalysed by hydrogen peroxide-dependent heme synthase: MPOR_27960.

Deoxyribonucleotide biosynthesis, ADP/GDP/CDP/UDP => dATP/dGTP/dCTP/dUTP (module M00053, complete in this genome)
1. ADP <=> dADP. dADP + Thioredoxin disulfide + H2O <=> Thioredoxin + ADP (R02017, EC 1.17.4.1). Catalysed by ribonucleoside-diphosphate reductase alpha chain: nrdE2 (MPOR_23790); ribonucleoside-diphosphate reductase beta chain: nrdF2 (MPOR_24110), nrdB (MPOR_36440).
2. dADP <=> dATP. ATP + dADP <=> ADP + dATP (R01137, EC 2.7.4.6). Catalysed by nucleoside-diphosphate kinase: ndk (MPOR_41050).
3. New starting compound: GDP <=> dGDP. dGDP + Thioredoxin disulfide + H2O <=> GDP + Thioredoxin (R02019, EC 1.17.4.1). Catalysed by ribonucleoside-diphosphate reductase alpha chain: nrdE2; ribonucleoside-diphosphate reductase beta chain: nrdF2, nrdB.
4. dGDP <=> dGTP. ATP + dGDP <=> ADP + dGTP (R01857, EC 2.7.4.6). Catalysed by nucleoside-diphosphate kinase: ndk.
5. New starting compound: CDP <=> dCDP. dCDP + Thioredoxin disulfide + H2O <=> Thioredoxin + CDP (R02024, EC 1.17.4.1). Catalysed by ribonucleoside-diphosphate reductase alpha chain: nrdE2; ribonucleoside-diphosphate reductase beta chain: nrdF2, nrdB.
6. dCDP <=> dCTP. ATP + dCDP <=> ADP + dCTP (R02326, EC 2.7.4.6). Catalysed by nucleoside-diphosphate kinase: ndk.
7. New starting compound: UDP <=> dUDP. dUDP + Thioredoxin disulfide + H2O <=> Thioredoxin + UDP (R02018, EC 1.17.4.1). Catalysed by ribonucleoside-diphosphate reductase alpha chain: nrdE2; ribonucleoside-diphosphate reductase beta chain: nrdF2, nrdB.
8. dUDP <=> dUTP. ATP + dUDP <=> ADP + dUTP (R02331, EC 2.7.4.6). Catalysed by nucleoside-diphosphate kinase: ndk.

Siroheme biosynthesis, glutamyl-tRNA => siroheme (module M00846, complete in this genome)
1. L-Glutamyl-tRNA(Glu) <=> (S)-4-Amino-5-oxopentanoate. Reaction R04109 (hemA), as in step 1 of module M00926.
2. (S)-4-Amino-5-oxopentanoate <=> 5-Aminolevulinate. Reaction R02272 (hemL), as in step 2 of module M00926.
3. 5-Aminolevulinate <=> Porphobilinogen. Reaction R00036 (hemB), as in step 3 of module M00926.
4. Porphobilinogen <=> Hydroxymethylbilane. Reaction R00084 (hemC), as in step 4 of module M00926.
5. Hydroxymethylbilane <=> Uroporphyrinogen III. Reaction R03165 (MPOR_08320, hemD), as in step 5 of module M00926.
6. Uroporphyrinogen III <=> Precorrin 2. 2 S-Adenosyl-L-methionine + Uroporphyrinogen III <=> 2 S-Adenosyl-L-homocysteine + Precorrin 2 (R03194, EC 2.1.1.107). Catalysed by uroporphyrin-III C-methyltransferase / precorrin-2 dehydrogenase / sirohydrochlorin ferrochelatase: cobA (MPOR_26300); uroporphyrinogen III methyltransferase / synthase: hemD.
7. Precorrin 2 <=> Sirohydrochlorin. Precorrin 2 + NAD+ <=> Sirohydrochlorin + NADH + H+ (R03947, EC 1.3.1.76). Catalysed by uroporphyrin-III C-methyltransferase / precorrin-2 dehydrogenase / sirohydrochlorin ferrochelatase: cobA.
8. Sirohydrochlorin <=> Siroheme. Siroheme + 2 H+ <=> Fe2+ + Sirohydrochlorin (R02864, EC 4.99.1.4). Catalysed by uroporphyrin-III C-methyltransferase / precorrin-2 dehydrogenase / sirohydrochlorin ferrochelatase: cobA.

Shikimate pathway, phosphoenolpyruvate + erythrose-4P => chorismate (module M00022, complete in this genome)
1. Phosphoenolpyruvate + D-Erythrose 4-phosphate <=> 2-Dehydro-3-deoxy-D-arabino-heptonate 7-phosphate. Phosphoenolpyruvate + D-Erythrose 4-phosphate + H2O <=> 2-Dehydro-3-deoxy-D-arabino-heptonate 7-phosphate + Orthophosphate (R01826, EC 2.5.1.54). Catalysed by 3-deoxy-7-phosphoheptulonate synthase: aroG (MPOR_38470).
2. 2-Dehydro-3-deoxy-D-arabino-heptonate 7-phosphate <=> 3-Dehydroquinate. 2-Dehydro-3-deoxy-D-arabino-heptonate 7-phosphate <=> 3-Dehydroquinate + Orthophosphate (R03083, EC 4.2.3.4). Catalysed by 3-dehydroquinate synthase: aroB (MPOR_29680).
3. 3-Dehydroquinate <=> 3-Dehydroshikimate. 3-Dehydroquinate <=> 3-Dehydroshikimate + H2O (R03084, EC 4.2.1.10). Catalysed by 3-dehydroquinate dehydratase II: aroQ (MPOR_20750).
4. 3-Dehydroshikimate <=> Shikimate. Shikimate + NADP+ <=> 3-Dehydroshikimate + NADPH + H+ (R02413, EC 1.1.1.25). Catalysed by shikimate dehydrogenase: MPOR_49540.
5. Shikimate <=> Shikimate 3-phosphate. ATP + Shikimate <=> ADP + Shikimate 3-phosphate (R02412, EC 2.7.1.71). Catalysed by shikimate kinase: aroK_1 (MPOR_29670).
6. Shikimate 3-phosphate <=> 5-O-(1-Carboxyvinyl)-3-phosphoshikimate. Phosphoenolpyruvate + Shikimate 3-phosphate <=> Orthophosphate + 5-O-(1-Carboxyvinyl)-3-phosphoshikimate (R03460, EC 2.5.1.19). Catalysed by 3-phosphoshikimate 1-carboxyvinyltransferase: aroA (MPOR_20600).
7. 5-O-(1-Carboxyvinyl)-3-phosphoshikimate <=> Chorismate. 5-O-(1-Carboxyvinyl)-3-phosphoshikimate <=> Chorismate + Orthophosphate (R01714, EC 4.2.3.5). Catalysed by chorismate synthase: aroC (MPOR_29660).

Trans-cinnamate degradation, trans-cinnamate => acetyl-CoA (module M00545, complete in this genome)
1. trans-Cinnamate <=> cis-3-(3-Carboxyethenyl)-3,5-cyclohexadiene-1,2-diol. trans-Cinnamate + Oxygen + NADH + H+ <=> cis-3-(3-Carboxyethenyl)-3,5-cyclohexadiene-1,2-diol + NAD+ (R06783, EC 1.14.12.19). Catalysed by 3-phenylpropionate/trans-cinnamate dioxygenase ferredoxin reductase component: MPOR_14620, MPOR_14990, MPOR_16160, MPOR_37970; 3-phenylpropionate/trans-cinnamate dioxygenase ferredoxin component: MPOR_16180.
2. cis-3-(3-Carboxyethenyl)-3,5-cyclohexadiene-1,2-diol <=> trans-2,3-Dihydroxycinnamate. Reaction R06785. No gene is listed for this step.
3. From the substrate of step 1: trans-Cinnamate <=> trans-3-Hydroxycinnamate. Reaction R06781. No gene is listed for this step.
4. trans-3-Hydroxycinnamate <=> trans-2,3-Dihydroxycinnamate. trans-3-Hydroxycinnamate + Oxygen + NADH + H+ <=> trans-2,3-Dihydroxycinnamate + H2O + NAD+ (R06787, EC 1.14.13.127). Catalysed by 3-(3-hydroxy-phenyl)propionate hydroxylase: mhpA_1 (MPOR_04800), mhpA_2 (MPOR_43480).
5. trans-2,3-Dihydroxycinnamate <=> 2-Hydroxy-6-ketononatrienedioate. trans-2,3-Dihydroxycinnamate + Oxygen <=> 2-Hydroxy-6-ketononatrienedioate (R06788, EC 1.13.11.16). Catalysed by 2,3-dihydroxyphenylpropionate 1,2-dioxygenase: mhpB (MPOR_43470).
6. 2-Hydroxy-6-ketononatrienedioate <=> 2-Hydroxy-2,4-pentadienoate. 2-Hydroxy-6-ketononatrienedioate + H2O <=> 2-Hydroxy-2,4-pentadienoate + Fumarate (R06789, EC 3.7.1.14). Catalysed by 2-hydroxy-6-oxonona-2,4-dienedioate hydrolase: MPOR_42890, MPOR_43490.
7. 2-Hydroxy-2,4-pentadienoate <=> 4-Hydroxy-2-oxopentanoate. 2-Hydroxy-2,4-pentadienoate + H2O <=> 4-Hydroxy-2-oxopentanoate (R02601, EC 4.2.1.80). Catalysed by 2-keto-4-pentenoate hydratase: MPOR_53440.
8. 4-Hydroxy-2-oxopentanoate <=> Acetaldehyde. Acetaldehyde + Pyruvate <=> 4-Hydroxy-2-oxopentanoate (R00750, EC 4.1.3.39). Catalysed by 4-hydroxy 2-oxovalerate aldolase: MPOR_20400, bphI-2 (MPOR_53420).
9. Acetaldehyde <=> Acetyl-CoA. Acetaldehyde + CoA + NAD+ <=> Acetyl-CoA + NADH + H+ (R00228, EC 1.2.1.10). Catalysed by acetaldehyde dehydrogenase (acetylating): MPOR_01700; acetaldehyde dehydrogenase: mhpF (MPOR_53430).

Pyrimidine deoxyribonucleotide biosynthesis, UDP => dTTP (module M00938, complete in this genome)
1. UDP <=> dUDP. Reaction R02018 (nrdE2, nrdF2, nrdB), as in step 7 of module M00053.
2. dUDP <=> dUTP. Reaction R02331 (ndk), as in step 8 of module M00053.
3. dUTP <=> dUMP. dUTP + H2O <=> dUMP + Diphosphate (R02100, EC 3.6.1.23). Catalysed by dUTP diphosphatase: dut (MPOR_27660).
4. dUMP <=> dTMP. dUMP + 5,10-Methylenetetrahydrofolate <=> Dihydrofolate + dTMP (R02101, EC 2.1.1.45). Catalysed by thymidylate synthase: thyA (MPOR_26970). Alternatively: 5,10-Methylenetetrahydrofolate + dUMP + NADPH + H+ <=> Tetrahydrofolate + dTMP + NADP+ (R06613, EC 2.1.1.148). Catalysed by thymidylate synthase (FAD): thyX (MPOR_27030).
5. dTMP <=> dTDP. ATP + dTMP <=> ADP + dTDP (R02094, EC 2.7.4.9). Catalysed by dTMP kinase: tmk (MPOR_20350).
6. dTDP <=> dTTP. ATP + dTDP <=> ADP + dTTP (R02093, EC 2.7.4.6). Catalysed by nucleoside-diphosphate kinase: ndk.

UDP-MurNAc biosynthesis, Fru-6P => UDP-MurNAc (module M00995, complete in this genome)
1. D-Fructose 6-phosphate <=> D-Glucosamine 6-phosphate. L-Glutamine + D-Fructose 6-phosphate <=> L-Glutamate + D-Glucosamine 6-phosphate (R00768, EC 2.6.1.16). Catalysed by glutamine---fructose-6-phosphate transaminase (isomerizing): glmS (MPOR_17330).
2. D-Glucosamine 6-phosphate <=> alpha-D-Glucosamine 1-phosphate. alpha-D-Glucosamine 1-phosphate <=> D-Glucosamine 6-phosphate (R02060, EC 5.4.2.10). Catalysed by phosphoglucosamine mutase: glmM (MPOR_17250).
3. alpha-D-Glucosamine 1-phosphate <=> N-Acetyl-alpha-D-glucosamine 1-phosphate. Acetyl-CoA + alpha-D-Glucosamine 1-phosphate <=> CoA + N-Acetyl-alpha-D-glucosamine 1-phosphate (R05332, EC 2.3.1.157). Catalysed by bifunctional UDP-N-acetylglucosamine pyrophosphorylase / glucosamine-1-phosphate N-acetyltransferase: glmU (MPOR_49200).
4. N-Acetyl-alpha-D-glucosamine 1-phosphate <=> UDP-N-acetyl-alpha-D-glucosamine. UTP + N-Acetyl-alpha-D-glucosamine 1-phosphate <=> Diphosphate + UDP-N-acetyl-alpha-D-glucosamine (R00416, EC 2.7.7.23). Catalysed by bifunctional UDP-N-acetylglucosamine pyrophosphorylase / glucosamine-1-phosphate N-acetyltransferase: glmU.
5. UDP-N-acetyl-alpha-D-glucosamine <=> UDP-N-acetyl-3-(1-carboxyvinyl)-D-glucosamine. Phosphoenolpyruvate + UDP-N-acetyl-alpha-D-glucosamine <=> UDP-N-acetyl-3-(1-carboxyvinyl)-D-glucosamine + Orthophosphate (R00660, EC 2.5.1.7). Catalysed by UDP-N-acetylglucosamine 1-carboxyvinyltransferase: murA (MPOR_44180).
6. UDP-N-acetyl-3-(1-carboxyvinyl)-D-glucosamine <=> UDP-N-acetylmuramate. UDP-N-acetylmuramate + NAD+ <=> UDP-N-acetyl-3-(1-carboxyvinyl)-D-glucosamine + NADH + H+ (R03191, EC 1.3.1.98). Catalysed by UDP-N-acetylmuramate dehydrogenase: murB (MPOR_11670). Alternatively: UDP-N-acetylmuramate + NADP+ <=> UDP-N-acetyl-3-(1-carboxyvinyl)-D-glucosamine + NADPH + H+ (R03192, EC 1.3.1.98). Catalysed by UDP-N-acetylmuramate dehydrogenase: murB.

Glyoxylate cycle (module M00012, complete in this genome)
1. Acetyl-CoA + Oxaloacetate <=> Citrate. Reaction R00351 (gltA, citA), as in step 1 of module M00009.
2. Citrate <=> cis-Aconitate. Reaction R01325 (acnA, MPOR_35190), as in step 2 of module M00009.
